iYL1228 strain model iKP_SF1197: Cell Envelope Biosynthesis
Organism: Klebsiella pneumoniae strain iKP_SF1197
128 reactions and 47 genes.

1. 3-oxoacyl-[acyl-carrier-protein] reductase (n-C4:0) (3OAR40), EC 1.1.1.100
   Acetoacetyl-ACP + H+ + NADPH <-> (3R)-3-Hydroxyacyl-[acyl-carrier protein] + NADP+  (cytosol)
   Genes: KPSF_04365

2. 3-hydroxyacyl-[acyl-carrier-protein] dehydratase (n-C4:0) (3HAD40), EC 4.2.1.58
   (3R)-3-Hydroxyacyl-[acyl-carrier protein] -> But-2-enoyl-[acyl-carrier protein] + H2O  (cytosol)
   Genes: KPSF_00296 or KPSF_02684

3. Enoyl-[acyl-carrier-protein] reductase (NADH) (n-C4:0) (EAR40x), EC 2.3.1.-
   But-2-enoyl-[acyl-carrier protein] + H+ + NADH -> Butyryl-ACP (n-C4:0ACP) + NAD+  (cytosol)
   Genes: KPSF_02439

4. 3-oxoacyl-[acyl-carrier-protein] synthase (n-C6:0) (3OAS60), EC 2.3.1.86
   Butyryl-ACP (n-C4:0ACP) + H+ + Malonyl-[acyl-carrier protein] -> 3-Oxohexanoyl-[acyl-carrier protein] + Acyl carrier protein + CO2  (cytosol)
   Genes: KPSF_00894 or KPSF_04367

5. 3-oxoacyl-[acyl-carrier-protein] reductase (n-C6:0) (3OAR60), EC 1.1.1.100, 2.3.1.-, 2.3.1.85
   3-Oxohexanoyl-[acyl-carrier protein] + H+ + NADPH <-> (R)-3-Hydroxyhexanoyl-[acyl-carrier protein] + NADP+  (cytosol)
   Genes: KPSF_04365

6. 3-hydroxyacyl-[acyl-carrier-protein] dehydratase (n-C6:0) (3HAD60), EC 2.3.1.-, 2.3.1.85, 2.3.1.86
   (R)-3-Hydroxyhexanoyl-[acyl-carrier protein] -> H2O + Trans-Hex-2-enoyl-[acyl-carrier protein]  (cytosol)
   Genes: KPSF_02684 or KPSF_00296

7. Enoyl-[acyl-carrier-protein] reductase (NADH) (n-C6:0) (EAR60x), EC 2.3.1.-
   H+ + NADH + Trans-Hex-2-enoyl-[acyl-carrier protein] -> Hexanoyl-ACP (n-C6:0ACP) + NAD+  (cytosol)
   Genes: KPSF_02439

8. 3-oxoacyl-[acyl-carrier-protein] synthase (n-C8:0) (3OAS80), EC 2.3.1.86
   H+ + Hexanoyl-ACP (n-C6:0ACP) + Malonyl-[acyl-carrier protein] -> 3-Oxooctanoyl-[acyl-carrier protein] + Acyl carrier protein + CO2  (cytosol)
   Genes: KPSF_00894 or KPSF_04367

9. 3-oxoacyl-[acyl-carrier-protein] reductase (n-C8:0) (3OAR80), EC 1.1.1.100, 2.3.1.-, 2.3.1.85
   3-Oxooctanoyl-[acyl-carrier protein] + H+ + NADPH <-> (R)-3-Hydroxyoctanoyl-[acyl-carrier protein] + NADP+  (cytosol)
   Genes: KPSF_04365

10. 3-hydroxyacyl-[acyl-carrier-protein] dehydratase (n-C8:0) (3HAD80), EC 2.3.1.-, 2.3.1.85, 2.3.1.86
   (R)-3-Hydroxyoctanoyl-[acyl-carrier protein] -> H2O + Trans-Oct-2-enoyl-[acyl-carrier protein]  (cytosol)
   Genes: KPSF_00296 or KPSF_02684

11. Enoyl-[acyl-carrier-protein] reductase (NADH) (n-C8:0) (EAR80x), EC 2.3.1.-
   H+ + NADH + Trans-Oct-2-enoyl-[acyl-carrier protein] -> NAD+ + Octanoyl-ACP (n-C8:0ACP)  (cytosol)
   Genes: KPSF_02439

12. 3-oxoacyl-[acyl-carrier-protein] synthase (n-C10:0) (3OAS100), EC 2.3.1.86
   H+ + Malonyl-[acyl-carrier protein] + Octanoyl-ACP (n-C8:0ACP) -> 3-Oxodecanoyl-[acyl-carrier protein] + Acyl carrier protein + CO2  (cytosol)
   Genes: KPSF_04367 or KPSF_00894

13. 3-oxoacyl-[acyl-carrier-protein] reductase (n-C10:0) (3OAR100), EC 1.1.1.100, 2.3.1.-, 2.3.1.85
   3-Oxodecanoyl-[acyl-carrier protein] + H+ + NADPH <-> (R)-3-Hydroxydecanoyl-[acyl-carrier protein] + NADP+  (cytosol)
   Genes: KPSF_04365

14. 3-hydroxyacyl-[acyl-carrier-protein] dehydratase (n-C10:0) (3HAD100), EC 2.3.1.-, 2.3.1.85, 2.3.1.86
   (R)-3-Hydroxydecanoyl-[acyl-carrier protein] -> H2O + Trans-Dec-2-enoyl-[acyl-carrier protein]  (cytosol)
   Genes: KPSF_00296 or KPSF_02684

15. Enoyl-[acyl-carrier-protein] reductase (NADH) (n-C10:0) (EAR100x), EC 2.3.1.-
   H+ + NADH + Trans-Dec-2-enoyl-[acyl-carrier protein] -> Decanoyl-ACP (n-C10:0ACP) + NAD+  (cytosol)
   Genes: KPSF_02439

16. 3-oxoacyl-[acyl-carrier-protein] synthase (n-C12:0) (3OAS120), EC 2.3.1.86
   Decanoyl-ACP (n-C10:0ACP) + H+ + Malonyl-[acyl-carrier protein] -> 3-Oxododecanoyl-[acyl-carrier protein] + Acyl carrier protein + CO2  (cytosol)
   Genes: KPSF_00894 or KPSF_04367

17. 3-oxoacyl-[acyl-carrier-protein] reductase (n-C12:0) (3OAR120), EC 1.1.1.100, 2.3.1.-, 2.3.1.85
   3-Oxododecanoyl-[acyl-carrier protein] + H+ + NADPH <-> (R)-3-Hydroxydodecanoyl-[acyl-carrier protein] + NADP+  (cytosol)
   Genes: KPSF_04365

18. 3-hydroxyacyl-[acyl-carrier-protein] dehydratase (n-C12:0) (3HAD120), EC 2.3.1.-, 2.3.1.85, 2.3.1.86
   (R)-3-Hydroxydodecanoyl-[acyl-carrier protein] -> H2O + Trans-Dodec-2-enoyl-[acyl-carrier protein]  (cytosol)
   Genes: KPSF_00296 or KPSF_02684

19. Enoyl-[acyl-carrier-protein] reductase (NADH) (n-C12:0) (EAR120x), EC 2.3.1.-
   H+ + NADH + Trans-Dodec-2-enoyl-[acyl-carrier protein] -> Dodecanoyl-ACP (n-C12:0ACP) + NAD+  (cytosol)
   Genes: KPSF_02439

20. 3-oxoacyl-[acyl-carrier-protein] synthase (n-C14:0) (3OAS140), EC 2.3.1.86
   Dodecanoyl-ACP (n-C12:0ACP) + H+ + Malonyl-[acyl-carrier protein] -> 3-Oxotetradecanoyl-[acyl-carrier protein] + Acyl carrier protein + CO2  (cytosol)
   Genes: KPSF_04367 or KPSF_00894

21. 3-oxoacyl-[acyl-carrier-protein] reductase (n-C14:0) (3OAR140), EC 1.1.1.100, 2.3.1.-, 2.3.1.85
   3-Oxotetradecanoyl-[acyl-carrier protein] + H+ + NADPH <-> (R)-3-Hydroxytetradecanoyl-[acyl-carrier protein] + NADP+  (cytosol)
   Genes: KPSF_04365

22. 3-hydroxyacyl-[acyl-carrier-protein] dehydratase (n-C14:0) (3HAD140), EC 2.3.1.-, 2.3.1.85, 2.3.1.86
   (R)-3-Hydroxytetradecanoyl-[acyl-carrier protein] -> H2O + Trans-Tetradec-2-enoyl-[acyl-carrier protein]  (cytosol)
   Genes: KPSF_00296 or KPSF_02684

23. Enoyl-[acyl-carrier-protein] reductase (NADH) (n-C14:0) (EAR140x), EC 2.3.1.-
   H+ + NADH + Trans-Tetradec-2-enoyl-[acyl-carrier protein] -> Myristoyl-ACP (n-C14:0ACP) + NAD+  (cytosol)
   Genes: KPSF_02439

24. 3-oxoacyl-[acyl-carrier-protein] synthase (n-C16:0) (3OAS160), EC 2.3.1.86
   H+ + Malonyl-[acyl-carrier protein] + Myristoyl-ACP (n-C14:0ACP) -> 3-Oxohexadecanoyl-[acyl-carrier protein] + Acyl carrier protein + CO2  (cytosol)
   Genes: KPSF_00894 or KPSF_04367

25. 3-oxoacyl-[acyl-carrier-protein] reductase (n-C16:0) (3OAR160), EC 1.1.1.100, 2.3.1.-, 2.3.1.85
   3-Oxohexadecanoyl-[acyl-carrier protein] + H+ + NADPH <-> R-3-hydroxypalmitoyl-[acyl-carrier protein] + NADP+  (cytosol)
   Genes: KPSF_04365

26. 3-hydroxyacyl-[acyl-carrier-protein] dehydratase (n-C16:0) (3HAD160), EC 2.3.1.-, 2.3.1.85, 2.3.1.86
   R-3-hydroxypalmitoyl-[acyl-carrier protein] -> H2O + Trans-Hexadec-2-enoyl-[acyl-carrier protein]  (cytosol)
   Genes: KPSF_02684 or KPSF_00296

27. Enoyl-[acyl-carrier-protein] reductase (NADH) (n-C16:0) (EAR160x), EC 1.3.1.9
   H+ + NADH + Trans-Hexadec-2-enoyl-[acyl-carrier protein] -> NAD+ + Palmitoyl-ACP (n-C16:0ACP)  (cytosol)
   Genes: KPSF_02439

28. 3-oxoacyl-[acyl-carrier-protein] synthase (n-C18:0) (3OAS180), EC 2.3.1.41
   H+ + Malonyl-[acyl-carrier protein] + Palmitoyl-ACP (n-C16:0ACP) -> 3-Oxooctadecanoyl-[acyl-carrier protein] + Acyl carrier protein + CO2  (cytosol)
   Genes: KPSF_00894 or KPSF_04367

29. 3-oxoacyl-[acyl-carrier-protein] reductase (n-C18:0) (3OAR180), EC 1.1.1.100
   3-Oxooctadecanoyl-[acyl-carrier protein] + H+ + NADPH <-> (R)-3-Hydroxyoctadecanoyl-[acyl-carrier protein] + NADP+  (cytosol)
   Genes: KPSF_04365

30. 3-hydroxyacyl-[acyl-carrier-protein] dehydratase (n-C18:0) (3HAD180), EC 2.3.1.-, 4.2.1.-, 4.2.1.61
   (R)-3-Hydroxyoctadecanoyl-[acyl-carrier protein] -> H2O + Trans-octadec-2-enoyl-[acyl-carrier protein]  (cytosol)
   Genes: KPSF_02684 or KPSF_00296

31. Enoyl-[acyl-carrier-protein] reductase (NADH) (n-C18:0) (EAR180x), EC 1.3.1.9
   H+ + NADH + Trans-octadec-2-enoyl-[acyl-carrier protein] -> NAD+ + Octadecanoyl-ACP (n-C18:0ACP)  (cytosol)
   Genes: KPSF_02439

32. Enoyl-[acyl-carrier-protein] reductase (NADPH) (n-C18:0) (EAR180y), EC 1.3.1.10
   H+ + NADPH + Trans-octadec-2-enoyl-[acyl-carrier protein] -> NADP+ + Octadecanoyl-ACP (n-C18:0ACP)  (cytosol)
   Genes: KPSF_02439

33. Acyl-[acyl-carrier-protein] synthetase (n-C14:0) (AACPS1), EC 6.2.1.20
   Acyl carrier protein + ATP C10H12N5O13P3 + Tetradecanoate (n-C14:0) -> AMP C10H12N5O7P + Myristoyl-ACP (n-C14:0ACP) + Diphosphate  (cytosol)
   Genes: KPSF_04366 and KPSF_02991

34. Fatty-acyl-ACP hydrolase (FA140ACPHi), EC 3.1.2.14
   H2O + Myristoyl-ACP (n-C14:0ACP) -> Acyl carrier protein + H+ + Tetradecanoate (n-C14:0)  (cytosol)
   Genes: KPSF_01065

35. Acyl-[acyl-carrier-protein] synthetase  (n-C14:1) (AACPS2), EC 6.2.1.20
   Acyl carrier protein + ATP C10H12N5O13P3 + Tetradecenoate (n-C14:1) -> AMP C10H12N5O7P + Diphosphate + Cis-tetradec-7-enoyl-[acyl-carrier protein] (n-C14:1)  (cytosol)
   Genes: KPSF_04366 and KPSF_02991

36. 3-oxoacyl-[acyl-carrier-protein] synthase (n-C16:1) (3OAS161), EC 2.3.1.41
   H+ + Malonyl-[acyl-carrier protein] + Cis-tetradec-7-enoyl-[acyl-carrier protein] (n-C14:1) -> 3-oxo-cis-palm-9-eoyl-[acyl-carrier protein] + Acyl carrier protein + CO2  (cytosol)
   Genes: KPSF_00894

37. 3-oxoacyl-[acyl-carrier-protein] reductase (n-C16:1) (3OAR161), EC 1.1.1.100
   3-oxo-cis-palm-9-eoyl-[acyl-carrier protein] + H+ + NADPH -> (R)-3-hydroxy-cis-palm-9-eoyl-[acyl-carrier protein] + NADP+  (cytosol)
   Genes: KPSF_04365

38. 3-hydroxyacyl-[acyl-carrier-protein] dehydratase (n-C16:1) (3HAD161), EC 4.2.1.61
   (R)-3-hydroxy-cis-palm-9-eoyl-[acyl-carrier protein] -> H2O + Trans-3-cis-9-palmitoleoyl-[acyl-carrier protein]  (cytosol)
   Genes: KPSF_00296 or KPSF_02684

39. Enoyl-[acyl-carrier-protein] reductase (NADH) (n-C16:1) (EAR161x), EC 1.3.1.9
   H+ + NADH + Trans-3-cis-9-palmitoleoyl-[acyl-carrier protein] -> Cis-hexadec-9-enoyl-[acyl-carrier protein] (n-C16:1) + NAD+  (cytosol)
   Genes: KPSF_02439

40. 3-oxoacyl-[acyl-carrier-protein] synthase (n-C18:1) (3OAS181), EC 2.3.1.179
   H+ + Cis-hexadec-9-enoyl-[acyl-carrier protein] (n-C16:1) + Malonyl-[acyl-carrier protein] -> 3-oxo-cis-vacc-11-enoyl-[acyl-carrier protein] + Acyl carrier protein + CO2  (cytosol)
   Genes: KPSF_04367

41. 3-oxoacyl-[acyl-carrier-protein] reductase (n-C18:1) (3OAR181), EC 1.1.1.100
   3-oxo-cis-vacc-11-enoyl-[acyl-carrier protein] + H+ + NADPH -> (R)-3-hydroxy-cis-vacc-11-enoyl-[acyl-carrier protein] + NADP+  (cytosol)
   Genes: KPSF_04365

42. 3-hydroxyacyl-[acyl-carrier-protein] dehydratase (n-C18:1) (3HAD181), EC 4.2.1.61
   (R)-3-hydroxy-cis-vacc-11-enoyl-[acyl-carrier protein] -> H2O + Trans-3-cis-11-vacceoyl-[acyl-carrier protein]  (cytosol)
   Genes: KPSF_00296 or KPSF_02684

43. Enoyl-[acyl-carrier-protein] reductase (NADH) (n-C18:1) (EAR181x), EC 1.3.1.9
   H+ + NADH + Trans-3-cis-11-vacceoyl-[acyl-carrier protein] -> NAD+ + Cis-octadec-11-enoyl-[acyl-carrier protein] (n-C18:1)  (cytosol)
   Genes: KPSF_02439

44. Enoyl-[acyl-carrier-protein] reductase (NADPH) (n-C18:1) (EAR181y), EC 1.3.1.10
   H+ + NADPH + Trans-3-cis-11-vacceoyl-[acyl-carrier protein] -> NADP+ + Cis-octadec-11-enoyl-[acyl-carrier protein] (n-C18:1)  (cytosol)
   Genes: KPSF_02439

45. Acyl-[acyl-carrier-protein] synthetase  (n-C16:0) (AACPS3), EC 6.2.1.20
   Acyl carrier protein + ATP C10H12N5O13P3 + Hexadecanoate (n-C16:0) -> AMP C10H12N5O7P + Palmitoyl-ACP (n-C16:0ACP) + Diphosphate  (cytosol)
   Genes: KPSF_04366 and KPSF_02991

46. Fatty-acyl-ACP hydrolase (FA160ACPHi), EC 3.1.2.14
   H2O + Palmitoyl-ACP (n-C16:0ACP) -> Acyl carrier protein + H+ + Hexadecanoate (n-C16:0)  (cytosol)
   Genes: KPSF_01065

47. Acyl-[acyl-carrier-protein] synthetase  (n-C16:1) (AACPS4)
   Acyl carrier protein + ATP C10H12N5O13P3 + Hexadecenoate (n-C16:1) -> AMP C10H12N5O7P + Cis-hexadec-9-enoyl-[acyl-carrier protein] (n-C16:1) + Diphosphate  (cytosol)
   Genes: KPSF_04366 and KPSF_02991

48. Fatty-acyl-ACP hydrolase (FA161ACPHi), EC 3.1.2.14
   H2O + Cis-hexadec-9-enoyl-[acyl-carrier protein] (n-C16:1) -> Acyl carrier protein + H+ + Hexadecenoate (n-C16:1)  (cytosol)
   Genes: KPSF_01065

49. Acyl-[acyl-carrier-protein] synthetase  (n-C18:1) (AACPS5)
   Acyl carrier protein + ATP C10H12N5O13P3 + Octadecenoate (n-C18:1) -> AMP C10H12N5O7P + Cis-octadec-11-enoyl-[acyl-carrier protein] (n-C18:1) + Diphosphate  (cytosol)
   Genes: KPSF_04366 and KPSF_02991

50. Acyl-[acyl-carrier-protein] synthetase  (n-C18:0) (AACPS6), EC 6.2.1.20
   Acyl carrier protein + ATP C10H12N5O13P3 + Octadecanoate (n-C18:0) -> AMP C10H12N5O7P + Octadecanoyl-ACP (n-C18:0ACP) + Diphosphate  (cytosol)
   Genes: KPSF_04366 and KPSF_02991

51. Acyl-[acyl-carrier-protein] synthetase  (n-C12:0) (AACPS7), EC 6.2.1.
   Acyl carrier protein + ATP C10H12N5O13P3 + Dodecanoate (n-C12:0) -> AMP C10H12N5O7P + Dodecanoyl-ACP (n-C12:0ACP) + Diphosphate  (cytosol)
   Genes: KPSF_04366 and KPSF_02991

52. Fatty-acyl-ACP hydrolase (FA120ACPHi), EC 3.1.2.21
   Dodecanoyl-ACP (n-C12:0ACP) + H2O -> Acyl carrier protein + Dodecanoate (n-C12:0) + H+  (cytosol)
   Genes: KPSF_01065

53. Acyl-[acyl-carrier-protein] synthetase  (n-C10:0) (AACPS8), EC 6.2.1.20
   Acyl carrier protein + ATP C10H12N5O13P3 + Decanoate (n-C10:0) -> AMP C10H12N5O7P + Decanoyl-ACP (n-C10:0ACP) + Diphosphate  (cytosol)
   Genes: KPSF_04366 and KPSF_02991

54. Fatty-acyl-ACP hydrolase (FA100ACPHi), EC 3.1.2.21
   Decanoyl-ACP (n-C10:0ACP) + H2O -> Acyl carrier protein + Decanoate (n-C10:0) + H+  (cytosol)
   Genes: KPSF_01065

55. Acyl-[acyl-carrier-protein] synthetase  (n-C8:0) (AACPS9), EC 6.2.1.
   Acyl carrier protein + ATP C10H12N5O13P3 + Octanoate (n-C8:0) -> AMP C10H12N5O7P + Octanoyl-ACP (n-C8:0ACP) + Diphosphate  (cytosol)
   Genes: KPSF_04366 and KPSF_02991

56. Fatty-acyl-ACP hydrolase (FA80ACPHi), EC 3.1.2.21
   H2O + Octanoyl-ACP (n-C8:0ACP) -> Acyl carrier protein + H+ + Octanoate (n-C8:0)  (cytosol)
   Genes: KPSF_01065

57. Enoyl-[acyl-carrier-protein] reductase (NADPH) (n-C16:1) (EAR161y), EC 1.3.1.10
   H+ + NADPH + Trans-3-cis-9-palmitoleoyl-[acyl-carrier protein] -> Cis-hexadec-9-enoyl-[acyl-carrier protein] (n-C16:1) + NADP+  (cytosol)
   Genes: KPSF_02439

58. Fatty-acyl-ACP hydrolase (FA141ACPHi), EC 3.1.2.14
   H2O + Cis-tetradec-7-enoyl-[acyl-carrier protein] (n-C14:1) -> Acyl carrier protein + H+ + Tetradecenoate (n-C14:1)  (cytosol)
   Genes: KPSF_01065

59. Enoyl-[acyl-carrier-protein] reductase (NADPH) (n-C16:0) (EAR160y), EC 1.3.1.10
   H+ + NADPH + Trans-Hexadec-2-enoyl-[acyl-carrier protein] -> NADP+ + Palmitoyl-ACP (n-C16:0ACP)  (cytosol)
   Genes: KPSF_02439

60. Enoyl-[acyl-carrier-protein] reductase (NADPH) (n-C14:0) (EAR140y), EC 2.3.1.86
   H+ + NADPH + Trans-Tetradec-2-enoyl-[acyl-carrier protein] -> Myristoyl-ACP (n-C14:0ACP) + NADP+  (cytosol)
   Genes: KPSF_02439

61. Enoyl-[acyl-carrier-protein] reductase (NADPH) (n-C12:0) (EAR120y), EC 2.3.1.86
   H+ + NADPH + Trans-Dodec-2-enoyl-[acyl-carrier protein] -> Dodecanoyl-ACP (n-C12:0ACP) + NADP+  (cytosol)
   Genes: KPSF_02439

62. Enoyl-[acyl-carrier-protein] reductase (NADPH) (n-C10:0) (EAR100y), EC 2.3.1.86
   H+ + NADPH + Trans-Dec-2-enoyl-[acyl-carrier protein] -> Decanoyl-ACP (n-C10:0ACP) + NADP+  (cytosol)
   Genes: KPSF_02439

63. Trans-2-decenoyl-ACP isomerase (T2DECAI)
   Trans-Dec-2-enoyl-[acyl-carrier protein] <-> Cis-dec-3-enoyl-[acyl-carrier protein] (n-C10:1)  (cytosol)
   Genes: KPSF_02684

64. 3-oxoacyl-[acyl-carrier-protein] synthase (n-C12:1) (3OAS121), EC 2.3.1.41
   Cis-dec-3-enoyl-[acyl-carrier protein] (n-C10:1) + H+ + Malonyl-[acyl-carrier protein] -> 3-oxo-cis-dodec-5-enoyl-[acyl-carrier protein] + Acyl carrier protein + CO2  (cytosol)
   Genes: KPSF_00894

65. 3-oxoacyl-[acyl-carrier-protein] reductase (n-C12:1) (3OAR121), EC 1.1.1.100
   3-oxo-cis-dodec-5-enoyl-[acyl-carrier protein] + H+ + NADPH -> (R)-3-hydroxy-cis-dodec-5-enoyl-[acyl-carrier protein] + NADP+  (cytosol)
   Genes: KPSF_04365

66. 3-hydroxyacyl-[acyl-carrier-protein] dehydratase (n-C12:1) (3HAD121), EC 4.2.1.61
   (R)-3-hydroxy-cis-dodec-5-enoyl-[acyl-carrier protein] -> H2O + Trans-3-cis-5-dodecenoyl-[acyl-carrier protein]  (cytosol)
   Genes: KPSF_00296 or KPSF_02684

67. Enoyl-[acyl-carrier-protein] reductase (NADH) (n-C12:1) (EAR121x), EC 1.3.1.9
   H+ + NADH + Trans-3-cis-5-dodecenoyl-[acyl-carrier protein] -> Cis-dodec-5-enoyl-[acyl-carrier protein] (n-C12:1) + NAD+  (cytosol)
   Genes: KPSF_02439

68. 3-oxoacyl-[acyl-carrier-protein] synthase (n-C14:1) (3OAS141), EC 2.3.1.41
   Cis-dodec-5-enoyl-[acyl-carrier protein] (n-C12:1) + H+ + Malonyl-[acyl-carrier protein] -> 3-oxo-cis-myristol-7-eoyl-[acyl-carrier protein] + Acyl carrier protein + CO2  (cytosol)
   Genes: KPSF_00894

69. 3-oxoacyl-[acyl-carrier-protein] reductase (n-C14:1) (3OAR141), EC 1.1.1.100
   3-oxo-cis-myristol-7-eoyl-[acyl-carrier protein] + H+ + NADPH -> (R)-3-hydroxy-cis-myristol-7-eoyl-[acyl-carrier protein] + NADP+  (cytosol)
   Genes: KPSF_04365

70. 3-hydroxyacyl-[acyl-carrier-protein] dehydratase (n-C14:1) (3HAD141), EC 4.2.1.61
   (R)-3-hydroxy-cis-myristol-7-eoyl-[acyl-carrier protein] -> H2O + Trans-3-cis-7-myristoleoyl-[acyl-carrier protein]  (cytosol)
   Genes: KPSF_02684 or KPSF_00296

71. Enoyl-[acyl-carrier-protein] reductase (NADH) (n-C14:1) (EAR141x), EC 1.3.1.9
   H+ + NADH + Trans-3-cis-7-myristoleoyl-[acyl-carrier protein] -> NAD+ + Cis-tetradec-7-enoyl-[acyl-carrier protein] (n-C14:1)  (cytosol)
   Genes: KPSF_02439

72. Enoyl-[acyl-carrier-protein] reductase (NADPH) (n-C14:1) (EAR141y), EC 1.3.1.10
   H+ + NADPH + Trans-3-cis-7-myristoleoyl-[acyl-carrier protein] -> NADP+ + Cis-tetradec-7-enoyl-[acyl-carrier protein] (n-C14:1)  (cytosol)
   Genes: KPSF_02439

73. Enoyl-[acyl-carrier-protein] reductase (NADPH) (n-C12:1) (EAR121y), EC 1.3.1.10
   H+ + NADPH + Trans-3-cis-5-dodecenoyl-[acyl-carrier protein] -> Cis-dodec-5-enoyl-[acyl-carrier protein] (n-C12:1) + NADP+  (cytosol)
   Genes: KPSF_02439

74. Enoyl-[acyl-carrier-protein] reductase (NADPH) (n-C8:0) (EAR80y), EC 2.3.1.86
   H+ + NADPH + Trans-Oct-2-enoyl-[acyl-carrier protein] -> NADP+ + Octanoyl-ACP (n-C8:0ACP)  (cytosol)
   Genes: KPSF_02439

75. Enoyl-[acyl-carrier-protein] reductase (NADPH) (n-C6:0) (EAR60y), EC 2.3.1.86
   H+ + NADPH + Trans-Hex-2-enoyl-[acyl-carrier protein] -> Hexanoyl-ACP (n-C6:0ACP) + NADP+  (cytosol)
   Genes: KPSF_02439

76. Enoyl-[acyl-carrier-protein] reductase (NADPH) (n-C4:0) (EAR40y), EC 2.3.1.86
   But-2-enoyl-[acyl-carrier protein] + H+ + NADPH -> Butyryl-ACP (n-C4:0ACP) + NADP+  (cytosol)
   Genes: KPSF_02439

77. D-alanine-D-alanine ligase (reversible) (ALAALAr), EC 6.3.2.4
   2 D-Alanine + ATP C10H12N5O13P3 <-> ADP C10H12N5O10P2 + D-Alanyl-D-alanine + H+ + Phosphate  (cytosol)
   Genes: KPSF_00198 or KPSF_01032

78. UDP-N-acetylmuramoyl-L-alanyl-D-glutamyl-meso-2,6-diaminopimeloyl-D-alanyl-D-alanine synthetase (UGMDDS), EC 6.3.2.10
   D-Alanyl-D-alanine + ATP C10H12N5O13P3 + UDP-N-acetylmuramoyl-L-alanyl-D-gamma-glutamyl-meso-2,6-diaminopimelate -> ADP C10H12N5O10P2 + H+ + Phosphate + UDP-N-acetylmuramoyl-L-alanyl-D-glutamyl-meso-2,6-diaminopimeloyl-D-alanyl-D-alanine  (cytosol)
   Genes: KPSF_00192

79. Phospho-N-acetylmuramoyl-pentapeptide-transferase (meso-2,6-diaminopimelate) (PAPPT3), EC 2.7.8.13
   Undecaprenyl phosphate + UDP-N-acetylmuramoyl-L-alanyl-D-glutamyl-meso-2,6-diaminopimeloyl-D-alanyl-D-alanine -> Undecaprenyl-diphospho-N-acetylmuramoyl-L-alanyl-D-glutamyl-meso-2,6-diaminopimeloyl-D-alanyl-D-alanine + UMP C9H11N2O9P  (cytosol)
   Genes: KPSF_00193

80. UDP-N-acetylglucosamine-N-acetylmuramyl-(pentapeptide)pyrophosphoryl-undecaprenol N-acetylglucosamine transferase (UAGPT3), EC 2.4.1.227
   UDP-N-acetyl-D-glucosamine + Undecaprenyl-diphospho-N-acetylmuramoyl-L-alanyl-D-glutamyl-meso-2,6-diaminopimeloyl-D-alanyl-D-alanine -> H+ + Undecaprenyl-diphospho-N-acetylmuramoyl-(N-acetylglucosamine)-L-ala-D-glu-meso-2,6-diaminopimeloyl-D-ala-D-ala + UDP C9H11N2O12P2  (cytosol)
   Genes: KPSF_00196

81. Ethanolamine ammonia-lyase (ETHAAL), EC 4.3.1.7
   Ethanolamine -> Acetaldehyde + Ammonium  (cytosol)
   Genes: KPSF_01989 and KPSF_01990

82. Fatty-acid-CoA ligase (decanoate transport via vectoral Co-A coupling) (FACOAL100t2pp)
   ATP C10H12N5O13P3 [cytosol] + CoA [cytosol] + Decanoate (n-C10:0) [periplasm] + H+ [periplasm] -> AMP C10H12N5O7P [cytosol] + Decanoyl-CoA (n-C10:0CoA) [cytosol] + H+ [cytosol] + Diphosphate [cytosol]
   Genes: KPSF_01753

83. Fatty-acid-CoA thioesterase (decanoate) (FACOAE100), EC 3.1.2.2
   Decanoyl-CoA (n-C10:0CoA) + H2O -> CoA + Decanoate (n-C10:0) + H+  (cytosol)
   Genes: KPSF_01125

84. Fatty-acid-CoA ligase (dodecanoate transport via vectoral Co-A coupling) (FACOAL120t2pp)
   ATP C10H12N5O13P3 [cytosol] + CoA [cytosol] + Dodecanoate (n-C12:0) [periplasm] + H+ [periplasm] -> AMP C10H12N5O7P [cytosol] + Dodecanoyl-CoA (n-C12:0CoA) [cytosol] + H+ [cytosol] + Diphosphate [cytosol]
   Genes: KPSF_01753

85. Fatty-acid-CoA thioesterase (dodecanoate) (FACOAE120), EC 3.1.2.2
   Dodecanoyl-CoA (n-C12:0CoA) + H2O -> CoA + Dodecanoate (n-C12:0) + H+  (cytosol)
   Genes: KPSF_01125

86. Fatty-acid-CoA ligase (tetradecanoate transport via vectoral Co-A coupling) (FACOAL140t2pp)
   ATP C10H12N5O13P3 [cytosol] + CoA [cytosol] + H+ [periplasm] + Tetradecanoate (n-C14:0) [periplasm] -> AMP C10H12N5O7P [cytosol] + H+ [cytosol] + Diphosphate [cytosol] + Tetradecanoyl-CoA (n-C14:0CoA) [cytosol]
   Genes: KPSF_01753

87. Fatty-acid-CoA thioesterase (tetradecanoate) (FACOAE140), EC 3.1.2.2
   H2O + Tetradecanoyl-CoA (n-C14:0CoA) -> CoA + H+ + Tetradecanoate (n-C14:0)  (cytosol)
   Genes: KPSF_01125

88. Fatty-acid-CoA ligase (tetradecenoate transport via vectoral Co-A coupling) (FACOAL141t2pp)
   ATP C10H12N5O13P3 [cytosol] + CoA [cytosol] + H+ [periplasm] + Tetradecenoate (n-C14:1) [periplasm] -> AMP C10H12N5O7P [cytosol] + H+ [cytosol] + Diphosphate [cytosol] + Tetradecenoyl-CoA (n-C14:1CoA) [cytosol]
   Genes: KPSF_01753

89. Fatty-acid-CoA thioesterase (tetradecenoate) (FACOAE141)
   H2O + Tetradecenoyl-CoA (n-C14:1CoA) -> CoA + H+ + Tetradecenoate (n-C14:1)  (cytosol)
   Genes: KPSF_01125

90. Fatty-acid-CoA ligase (hexadecanoate transport via vectoral Co-A coupling) (FACOAL160t2pp)
   ATP C10H12N5O13P3 [cytosol] + CoA [cytosol] + H+ [periplasm] + Hexadecanoate (n-C16:0) [periplasm] -> AMP C10H12N5O7P [cytosol] + H+ [cytosol] + Palmitoyl-CoA (n-C16:0CoA) [cytosol] + Diphosphate [cytosol]
   Genes: KPSF_01753

91. Fatty-acid-CoA thioesterase (hexadecanoate) (FACOAE160), EC 3.1.2.2, 3.1.2.22
   H2O + Palmitoyl-CoA (n-C16:0CoA) -> CoA + H+ + Hexadecanoate (n-C16:0)  (cytosol)
   Genes: KPSF_01125

92. Fatty-acid-CoA ligase (hexadecenoate transport via vectoral Co-A coupling) (FACOAL161t2pp)
   ATP C10H12N5O13P3 [cytosol] + CoA [cytosol] + H+ [periplasm] + Hexadecenoate (n-C16:1) [periplasm] -> AMP C10H12N5O7P [cytosol] + H+ [cytosol] + Hexadecenoyl-CoA (n-C16:1CoA) [cytosol] + Diphosphate [cytosol]
   Genes: KPSF_01753

93. Fatty-acid-CoA thioesterase (hexadecenoate) (FACOAE161)
   H2O + Hexadecenoyl-CoA (n-C16:1CoA) -> CoA + H+ + Hexadecenoate (n-C16:1)  (cytosol)
   Genes: KPSF_01125

94. Fatty-acid-CoA ligase (octadecanoate transport via vectoral Co-A coupling) (FACOAL180t2pp)
   ATP C10H12N5O13P3 [cytosol] + CoA [cytosol] + H+ [periplasm] + Octadecanoate (n-C18:0) [periplasm] -> AMP C10H12N5O7P [cytosol] + H+ [cytosol] + Diphosphate [cytosol] + Stearoyl-CoA (n-C18:0CoA) [cytosol]
   Genes: KPSF_01753

95. Fatty-acid-CoA thioesterase (octadecanoate) (FACOAE180), EC 3.1.2.2
   H2O + Stearoyl-CoA (n-C18:0CoA) -> CoA + H+ + Octadecanoate (n-C18:0)  (cytosol)
   Genes: KPSF_01125

96. Fatty-acid-CoA ligase (octadecenoate transport via vectoral Co-A coupling) (FACOAL181t2pp)
   ATP C10H12N5O13P3 [cytosol] + CoA [cytosol] + H+ [periplasm] + Octadecenoate (n-C18:1) [periplasm] -> AMP C10H12N5O7P [cytosol] + H+ [cytosol] + Octadecenoyl-CoA (n-C18:1CoA) [cytosol] + Diphosphate [cytosol]
   Genes: KPSF_01753

97. Fatty-acid-CoA thioesterase (octadecenoate) (FACOAE181)
   H2O + Octadecenoyl-CoA (n-C18:1CoA) -> CoA + H+ + Octadecenoate (n-C18:1)  (cytosol)
   Genes: KPSF_01125

98. Fatty-acid-CoA ligase (hexanoate transport via vectoral Co-A coupling) (FACOAL60t2pp)
   ATP C10H12N5O13P3 [cytosol] + CoA [cytosol] + H+ [periplasm] + Hexanoate (n-C6:0) [periplasm] -> AMP C10H12N5O7P [cytosol] + H+ [cytosol] + Hexanoyl-CoA (n-C6:0CoA) [cytosol] + Diphosphate [cytosol]
   Genes: KPSF_01753

99. Fatty-acid-CoA thioesterase (hexanoate) (FACOAE60)
   H2O + Hexanoyl-CoA (n-C6:0CoA) -> CoA + H+ + Hexanoate (n-C6:0)  (cytosol)
   Genes: KPSF_01125

100. Fatty-acid-CoA ligase (octanoate transport via vectoral Co-A coupling) (FACOAL80t2pp)
   ATP C10H12N5O13P3 [cytosol] + CoA [cytosol] + H+ [periplasm] + Octanoate (n-C8:0) [periplasm] -> AMP C10H12N5O7P [cytosol] + H+ [cytosol] + Octanoyl-CoA (n-C8:0CoA) [cytosol] + Diphosphate [cytosol]
   Genes: KPSF_01753

101. Fatty-acid-CoA thioesterase (octanoate) (FACOAE80)
   H2O + Octanoyl-CoA (n-C8:0CoA) -> CoA + H+ + Octanoate (n-C8:0)  (cytosol)
   Genes: KPSF_01125

102. Glucosamine-1-phosphate N-acetyltransferase (G1PACT), EC 2.3.1.157, 2.3.1.4
   Acetyl-CoA + D-Glucosamine 1-phosphate -> N-Acetyl-D-glucosamine 1-phosphate + CoA + H+  (cytosol)
   Genes: KPSF_03771

103. UDP-N-acetylglucosamine diphosphorylase (UAGDP), EC 2.7.7.23
   N-Acetyl-D-glucosamine 1-phosphate + H+ + UTP C9H11N2O15P3 -> Diphosphate + UDP-N-acetyl-D-glucosamine  (cytosol)
   Genes: KPSF_03771

104. UDP-N-acetylglucosamine:undecaprenylphosphate N-acetylglucosamine -1-phosphate transferase (ACGAMT)
   UDP-N-acetyl-D-glucosamine + Undecaprenyl phosphate -> UMP C9H11N2O9P + Undecaprenyl diphospho N-acetyl-glucosamine  (cytosol)
   Genes: KPSF_04106

105. UDP-N-acetyl-D-mannosaminuronic acid transferase (ACMAMUT), EC 2.4.1.180
   UDP-N-acetyl-D-mannosaminouronate + Undecaprenyl diphospho N-acetyl-glucosamine -> H+ + UDP C9H11N2O12P2 + Undecaprenyl-diphospho-N-acetylglucosamine-N-acetylmannosaminuronate  (cytosol)
   Genes: KPSF_04117

106. DTDP-N-4-acetamido-4,6-dideoxy-D-galactose transferase (AADDGT), EC 2.4.1.325
   DTDP-4-acetamido-4,6-dideoxy-D-galactose + Undecaprenyl-diphospho-N-acetylglucosamine-N-acetylmannosaminuronate -> DTDP C10H13N2O11P2 + H+ + Undecaprenyl-diphospho N-acetylglucosamine-N-acetylmannosaminuronate-N-acetamido-4,6-dideoxy-D-galactose  (cytosol)
   Genes: KPSF_04116

107. UDP-N-acetylglucosamine 2-epimerase (UAG2E), EC 5.1.3.14
   UDP-N-acetyl-D-glucosamine <-> UDP-N-acetyl-D-mannosamine  (cytosol)
   Genes: KPSF_04108

108. UDP-N-acetyl-D-mannosamine oxidoreductase (UACMAMO), EC 1.1.1.336
   H2O + 2 NAD+ + UDP-N-acetyl-D-mannosamine -> 3 H+ + 2 NADH + UDP-N-acetyl-D-mannosaminouronate  (cytosol)
   Genes: KPSF_04109

109. UDP-N-acetylglucosamine 1-carboxyvinyltransferase (UAGCVT), EC 2.5.1.7
   Phosphoenolpyruvate + UDP-N-acetyl-D-glucosamine -> Phosphate + UDP-N-acetyl-3-O-(1-carboxyvinyl)-D-glucosamine  (cytosol)
   Genes: KPSF_03487

110. UDP-N-acetylenolpyruvoylglucosamine reductase (UAPGR), EC 1.3.1.98
   H+ + NADPH + UDP-N-acetyl-3-O-(1-carboxyvinyl)-D-glucosamine -> NADP+ + UDP-N-acetylmuramate  (cytosol)
   Genes: KPSF_05480

111. UDP-N-acetylmuramoyl-L-alanine synthetase (UAMAS), EC 6.3.2.8
   L-Alanine + ATP C10H12N5O13P3 + UDP-N-acetylmuramate -> ADP C10H12N5O10P2 + H+ + Phosphate + UDP-N-acetylmuramoyl-L-alanine  (cytosol)
   Genes: KPSF_00197

112. UDP-N-acetylmuramoyl-L-alanyl-D-glutamate synthetase (UAMAGS), EC 6.3.2.9
   ATP C10H12N5O13P3 + D-Glutamate + UDP-N-acetylmuramoyl-L-alanine -> ADP C10H12N5O10P2 + H+ + Phosphate + UDP-N-acetylmuramoyl-L-alanyl-D-glutamate  (cytosol)
   Genes: KPSF_00194

113. UDP-N-acetylmuramoyl-L-alanyl-D-glutamyl-meso-2,6-diaminopimelate synthetase (UAAGDS), EC 6.3.2.13
   Meso-2,6-Diaminoheptanedioate + ATP C10H12N5O13P3 + UDP-N-acetylmuramoyl-L-alanyl-D-glutamate -> ADP C10H12N5O10P2 + H+ + Phosphate + UDP-N-acetylmuramoyl-L-alanyl-D-gamma-glutamyl-meso-2,6-diaminopimelate  (cytosol)
   Genes: KPSF_00191

114. Glucose-1-phosphate thymidylyltransferase (G1PTT), EC 2.7.7.24
   DTTP C10H13N2O14P3 + D-Glucose 1-phosphate + H+ -> DTDPglucose + Diphosphate  (cytosol)
   Genes: KPSF_04111 or KPSF_00682

115. DTDPglucose 4,6-dehydratase (TDPGDH), EC 4.2.1.46
   DTDPglucose -> DTDP-4-dehydro-6-deoxy-D-glucose + H2O  (cytosol)
   Genes: KPSF_00683 or KPSF_04110

116. DTDP-4-amino-4,6-dideoxy-D-glucose transaminase (TDPAGTA), EC 2.6.1.59
   DTDP-4-dehydro-6-deoxy-D-glucose + L-Glutamate -> 2-Oxoglutarate + DTDP-4-amino-4,6-dideoxy-D-galactose  (cytosol)
   Genes: KPSF_04113

117. DTDP-4-amino-4,6-dideoxy-D-glucose acetyltransferase (TDPADGAT), EC 2.3.1.210
   Acetyl-CoA + DTDP-4-amino-4,6-dideoxy-D-galactose -> CoA + DTDP-4-acetamido-4,6-dideoxy-D-galactose + H+  (cytosol)
   Genes: KPSF_04112

118. DTDP-4-dehydrorhamnose 3,5-epimerase (TDPDRE), EC 5.1.3.13
   DTDP-4-dehydro-6-deoxy-D-glucose -> DTDP-4-dehydro-6-deoxy-L-mannose  (cytosol)
   Genes: KPSF_00680

119. DTDP-4-dehydrorhamnose reductase (TDPDRR), EC 1.1.1.133
   DTDP-4-dehydro-6-deoxy-L-mannose + H+ + NADPH -> DTDP-L-rhamnose + NADP+  (cytosol)
   Genes: KPSF_00681

120. UTP-glucose-1-phosphate uridylyltransferase (irreversible) (GALUi), EC 2.7.7.64, 2.7.7.9
   D-Glucose 1-phosphate + H+ + UTP C9H11N2O15P3 -> Diphosphate + UDPglucose  (cytosol)
   Genes: KPSF_01860

121. UDPglucose 6-dehydrogenase (UDPGD), EC 1.1.1.22
   H2O + 2 NAD+ + UDPglucose -> 3 H+ + 2 NADH + UDP-D-glucuronate  (cytosol)
   Genes: KPSF_00679

122. GDP-mannose phyrophosphatase (GDPMNP), EC 3.6.1.-, 3.6.1.21
   GDP-D-mannose + H2O -> GMP C10H12N5O8P + 2 H+ + D-Mannose 1-phosphate  (cytosol)
   Genes: KPSF_02007

123. Glutamine-fructose-6-phosphate transaminase (GF6PTA), EC 2.6.1.16
   D-Fructose 6-phosphate + L-Glutamine -> D-Glucosamine 6-phosphate + L-Glutamate  (cytosol)
   Genes: KPSF_03772

124. Phosphoglucosamine mutase (PGAMT), EC 5.4.2.10
   D-Glucosamine 1-phosphate <-> D-Glucosamine 6-phosphate  (cytosol)
   Genes: KPSF_03500

125. Glutamate racemase (GLUR), EC 5.1.1.3
   D-Glutamate <-> L-Glutamate  (cytosol)
   Genes: KPSF_03841

126. Myo-inositol 1-phosphatase (MI1PP), EC 3.1.3.25
   H2O + 1D-myo-Inositol 1-phosphate -> Myo-Inositol + Phosphate  (cytosol)
   Genes: KPSF_02150

127. Undecaprenyl-diphosphatase (UDCPDP)
   H2O + Undecaprenyl diphosphate -> H+ + Phosphate + Undecaprenyl phosphate  (cytosol)
   Genes: KPSF_02288 or KPSF_02449 or KPSF_03239

128. Undecaprenyl-diphosphatase (periplasm) (UDCPDPpp)
   H2O + Undecaprenyl diphosphate -> H+ + Phosphate + Undecaprenyl phosphate  (periplasm)
   Genes: KPSF_02449 or KPSF_02288 or KPSF_03239